poly(glycerol phosphate) wall teichoic acid biosynthesis in Enterococcus faecalis
Subsystem of KB1 (AGStecher/OMM12-Resource), a genome-scale metabolic model of Enterococcus faecalis. It holds 15 reactions and 23 genes.

1. ATP phosphohydrolase (protein-secreting), EC 7.1.2.2, 3.6.3.14
   H2O + ATP → Phosphate + H+ + ADP  (cytosol)
   Genes: ((QQR12124_1 or QQR12897_1) and QQR12899_1) or QQR11448_1 or QQR11530_1 or QQR11651_1 or QQR11654_1 or QQR11655_1 or QQR11755_1 or QQR12211_1 or QQR12340_1 or QQR12341_1 or QQR12362_1 or QQR12363_1 or QQR12608_1 or QQR12834_1 or QQR12912_1 or QQR12913_1 or QQR12969_1 or QQR13004_1 or QQR13015_1
   KEGG R00086; MetaNetX MNXR96131

2. CDP-glycerol:poly(glycerophosphate) glycerophosphotransferase, EC 2.7.8.12
   45 CDPglycerol + N-Acetyl-beta-D-mannosaminyl-1,4-N-acetyl-D- glucosaminyldiphosphoundecaprenol ⇌ 45 H+ + 45 CMP + Prenol-45n teichoic acid  (cytosol)
   Genes: QQR12963_1

3. Teichoic acid (unsubstituted) export, EC 7.5.2.4, 3.6.3.40
   Prenol-45n teichoic acid + Peptidoglycan polymer (n-1 subunits) ⇌ H+ + Undecaprenylphosphate + glycerol teichoic acid (n=45), linked, unsubstituted  (cytosol)
   Genes: QQR12969_1

4. UDP-N-acetyl-D-glucosamine:undecaprenyl-phosphate N-acetyl-D-glucosamine phosphotransferase, EC 2.7.8.33
   UDP-N-acetylglucosamine + Undecaprenylphosphate ⇌ UMP + Undecaprenyl diphospho N-acetyl-glucosamine  (cytosol)
   Genes: QQR12581_1

5. Teichoic acid (glucose substituted) export, EC 7.5.2.4, 3.6.3.40
   Peptidoglycan polymer (n-1 subunits) + Prenol-45n teichoic acid-glucose substituted ⇌ H+ + Undecaprenylphosphate + glycerol teichoic acid (n=45), linked, glucose substituted  (cytosol)
   Genes: QQR12969_1

6. Teichoic acid (D-alanine substituted) export, EC 7.5.2.4, 3.6.3.40
   Peptidoglycan polymer (n-1 subunits) + Prenol-45n teichoic acid-alanine substituted ⇌ H+ + Undecaprenylphosphate + glycerol teichoic acid (n=45), linked, D-ala substituted  (cytosol)
   Genes: QQR12969_1

7. palmitoyl-lipoteichoic acid synthesis (n=24), linked, unsubstituted, EC 2.7.8.12
   24 CDPglycerol + Diglucosyl-1,2 dipalmitoylglycerol ⇌ 24 H+ + 24 CMP + Palmitoyllipoteichoic acid (n=24), linked, unsubstituted  (cytosol)
   Genes: QQR12963_1

8. myristoyl-lipoteichoic acid synthesis (n=24), linked, unsubstituted, EC 2.7.8.12
   24 CDPglycerol + Diglucosyl-1,2 dimyristoylglycerol ⇌ 24 H+ + 24 CMP + Myristoyllipoteichoic acid (n=24), linked, unsubstituted  (cytosol)
   Genes: QQR12963_1

9. stearoyl-lipoteichoic acid synthesis (n=24), linked, unsubstituted, EC 2.7.8.12
   24 CDPglycerol + Diglucosyl-1,2 distearoylglycerol ⇌ 24 H+ + 24 CMP + Stearoyllipoteichoic acid (n=24), linked, unsubstituted  (cytosol)
   Genes: QQR12963_1

10. isoheptadecanoyl-lipoteichoic acid synthesis (n=24), linked, unsubstituted, EC 2.7.8.12
   24 CDPglycerol + Diglucosyl-1,2 diisoheptadecanoylglycerol ⇌ 24 H+ + 24 CMP + Isoheptadecanoyllipoteichoic acid (n=24), linked, unsubstituted  (cytosol)
   Genes: QQR12963_1

11. anteisoheptadecanoyl-lipoteichoic acid synthesis (n=24), linked, unsubstituted, EC 2.7.8.12
   24 CDPglycerol + Diglucosyl-1,2 dianteisoheptadecanoylglycerol ⇌ 24 H+ + 24 CMP + Anteisoheptadecanoyllipoteichoic acid (n=24), linked, unsubstituted  (cytosol)
   Genes: QQR12963_1

12. isotetradecanoyl-lipoteichoic acid synthesis (n=24), linked, unsubstituted, EC 2.7.8.12
   24 CDPglycerol + Diglucosyl-1,2 diisotetradecanoylglycerol ⇌ 24 H+ + 24 CMP + Isotetradecanoyllipoteichoic acid (n=24), linked, unsubstituted  (cytosol)
   Genes: QQR12963_1

13. isopentadecanoyl-lipoteichoic acid synthesis (n=24), linked, unsubstituted, EC 2.7.8.12
   24 CDPglycerol + Diglucosyl-1,2 diisopentadecanoylglycerol ⇌ 24 H+ + 24 CMP + Isopentadecanoyllipoteichoic acid (n=24), linked, unsubstituted  (cytosol)
   Genes: QQR12963_1

14. anteisopentadecanoyl-lipoteichoic acid synthesis (n=24), linked, unsubstituted, EC 2.7.8.12
   24 CDPglycerol + Diglucosyl-1,2 dianteisopentadecanoylglycerol ⇌ 24 H+ + 24 CMP + Anteisopentadecanoyllipoteichoic acid (n=24), linked, unsubstituted  (cytosol)
   Genes: QQR12963_1

15. isohexadecanoyl-lipoteichoic acid synthesis (n=24), linked, unsubstituted, EC 2.7.8.12
   24 CDPglycerol + Diglucosyl-1,2 diisohexadecanoylglycerol ⇌ 24 H+ + 24 CMP + Isohexadecanoyllipoteichoic acid (n=24), linked, unsubstituted  (cytosol)
   Genes: QQR12963_1

Genes: QQR12124_1, QQR12897_1, QQR12899_1, QQR11448_1, QQR11530_1, QQR11651_1, QQR11654_1, QQR11655_1, QQR11755_1, QQR12211_1, QQR12340_1, QQR12341_1, QQR12362_1, QQR12363_1, QQR12608_1, QQR12834_1, QQR12912_1, QQR12913_1, QQR12969_1, QQR13004_1, QQR13015_1, QQR12581_1, QQR12963_1